Metabolic pathways - Pseudomonas aeruginosa NCGM2.S1 (part 5 of 11)
KEGG pathway pnc01100
Organism: Pseudomonas aeruginosa NCGM2.S1 (Prokaryotes > Bacteria > other Gammaproteobacteria > Pseudomonas)
Genes are placed on KEGG's reference pathway by orthology. The organism may not use every step.

CMP-KDO biosynthesis, ribulose-5P => CMP-KDO (module M00063, complete in this genome):
Step 4: 3-Deoxy-D-manno-octulosonate <=> CMP-3-deoxy-D-manno-octulosonate. CTP + 3-Deoxy-D-manno-octulosonate <=> Diphosphate + CMP-3-deoxy-D-manno-octulosonate (R03351, EC 2.7.7.38). Catalysed by 3-deoxy-manno-octulosonate cytidylyltransferase (CMP-KDO synthetase): kdsB (NCGM2_4093).

Entner-Doudoroff pathway, glucose-6P => glyceraldehyde-3P + pyruvate (module M00008, complete in this genome):
Step 1: beta-D-Glucose 6-phosphate <=> D-Glucono-1,5-lactone 6-phosphate. beta-D-Glucose 6-phosphate + NADP+ <=> D-Glucono-1,5-lactone 6-phosphate + NADPH + H+ (R02736, EC 1.1.1.363, 1.1.1.49). Catalysed by glucose-6-phosphate 1-dehydrogenase: zwf (NCGM2_4295), zwf (NCGM2_6215).
Step 2: D-Glucono-1,5-lactone 6-phosphate <=> 6-Phospho-D-gluconate. D-Glucono-1,5-lactone 6-phosphate + H2O <=> 6-Phospho-D-gluconate (R02035, EC 3.1.1.31). Catalysed by 6-phosphogluconolactonase: pgl (NCGM2_4294); 6-phosphogluconolactonase: NCGM2_5403.
Step 3: 6-Phospho-D-gluconate <=> 2-Dehydro-3-deoxy-6-phospho-D-gluconate. 6-Phospho-D-gluconate <=> 2-Dehydro-3-deoxy-6-phospho-D-gluconate + H2O (R02036, EC 4.2.1.12). Catalysed by phosphogluconate dehydratase: edd (NCGM2_4308).
Step 4: 2-Dehydro-3-deoxy-6-phospho-D-gluconate <=> D-Glyceraldehyde 3-phosphate + Pyruvate (R05605, EC 4.1.2.14). Catalysed by 2-dehydro-3-deoxyphosphogluconate aldolase / (4S)-4-hydroxy-2-oxoglutarate aldolase: kdgA (NCGM2_4254), edaA (NCGM2_4293).

Assimilatory sulfate reduction, sulfate => H2S (module M00176, complete in this genome):
Step 1: Sulfate <=> Adenylyl sulfate. ATP + Sulfate <=> Diphosphate + Adenylyl sulfate (R00529, EC 2.7.7.4). Catalysed by bifunctional enzyme CysN/CysC: cysN (NCGM2_1161); sulfate adenylyltransferase subunit 2: cysD (NCGM2_1160).
Step 2: Adenylyl sulfate <=> 3'-Phosphoadenylyl sulfate. ATP + Adenylyl sulfate <=> ADP + 3'-Phosphoadenylyl sulfate (R00509, EC 2.7.1.25). Catalysed by bifunctional enzyme CysN/CysC: cysN.
Step 3: 3'-Phosphoadenylyl sulfate <=> Sulfite. Thioredoxin + 3'-Phosphoadenylyl sulfate <=> Thioredoxin disulfide + Sulfite + Adenosine 3',5'-bisphosphate (R02021, EC 1.8.4.8). Catalysed by phosphoadenosine phosphosulfate reductase: cysH (NCGM2_2656).
Step 4: Sulfite <=> Hydrogen sulfide. Hydrogen sulfide + 3 NADP+ + 3 H2O <=> Sulfite + 3 NADPH + 3 H+ (R00858, EC 1.8.1.2). Catalysed by sulfite reductase (NADPH) flavoprotein alpha-component: piuB (NCGM2_1087); sulfite reductase (NADPH) hemoprotein beta-component: cysI (NCGM2_2750), cysI (NCGM2_5331).

Glycine cleavage system (module M00621, complete in this genome):
Step 1: Glycine + Lipoylprotein <=> [Protein]-S8-aminomethyldihydrolipoyllysine + CO2 (R03425, EC 1.4.4.2). Catalysed by glycine cleavage system P protein (glycine dehydrogenase): gcvP2 (NCGM2_3451), gcvP1 (NCGM2_5973).
Step 2: [Protein]-S8-aminomethyldihydrolipoyllysine + Tetrahydrofolate <=> Dihydrolipoylprotein + 5,10-Methylenetetrahydrofolate + Ammonia (R04125, EC 2.1.2.10). Catalysed by glycine cleavage system T protein (aminomethyltransferase): gcvT2 (NCGM2_3448), gcvT (NCGM2_5975).
Step 3: Dihydrolipoylprotein <=> Lipoylprotein. Dihydrolipoylprotein + NAD+ <=> Lipoylprotein + NADH + H+ (R03815, EC 1.8.1.4). Catalysed by dihydrolipoyl dehydrogenase: lpd3, lpdG, lpdV.
Step 4: From the substrate of step 2: Glycine + Tetrahydrofolate <=> Ammonia + 5,10-Methylenetetrahydrofolate. Glycine + Tetrahydrofolate + NAD+ <=> 5,10-Methylenetetrahydrofolate + Ammonia + CO2 + NADH + H+ (R01221, EC 1.4.1.27). Catalysed by glycine cleavage system P protein (glycine dehydrogenase): gcvP2, gcvP1; dihydrolipoyl dehydrogenase: lpd3, lpdG, lpdV; glycine cleavage system T protein (aminomethyltransferase): gcvT2, gcvT; glycine cleavage system H protein: NCGM2_0736, gcvH2 (NCGM2_3452), NCGM2_4343, gcvH1 (NCGM2_5974).

Catechol ortho-cleavage, catechol => 3-oxoadipate (module M00568, complete in this genome):
Step 1: Catechol <=> cis,cis-Muconate. Catechol + Oxygen <=> cis,cis-Muconate (R00817, EC 1.13.11.1). Catalysed by catechol 1,2-dioxygenase: catA (NCGM2_3510).
Step 2: cis,cis-Muconate <=> (S)-5-Oxo-2,5-dihydrofuran-2-acetate (R06989, EC 5.5.1.1). Catalysed by muconate cycloisomerase: catB (NCGM2_3512).
Step 3: (S)-5-Oxo-2,5-dihydrofuran-2-acetate <=> 2-Oxo-2,3-dihydrofuran-5-acetate (R06990, EC 5.3.3.4). Catalysed by muconolactone D-isomerase: catC (NCGM2_3511).
Step 4: 2-Oxo-2,3-dihydrofuran-5-acetate <=> 3-Oxoadipate. 2-Oxo-2,3-dihydrofuran-5-acetate + H2O <=> 3-Oxoadipate (R02991, EC 3.1.1.24). Catalysed by 3-oxoadipate enol-lactonase: pcaD (NCGM2_0237), NCGM2_4348, catD (NCGM2_5716).

Leucine biosynthesis, 2-oxoisovalerate => 2-oxoisocaproate (module M00432, complete in this genome):
Step 1: 3-Methyl-2-oxobutanoic acid + Acetyl-CoA <=> alpha-Isopropylmalate. alpha-Isopropylmalate + CoA <=> Acetyl-CoA + 3-Methyl-2-oxobutanoic acid + H2O (R01213, EC 2.3.3.13). Catalysed by 2-isopropylmalate synthase: leuA (NCGM2_4979).
Step 2: alpha-Isopropylmalate => (2R,3S)-3-Isopropylmalate. alpha-Isopropylmalate <=> 2-Isopropylmaleate + H2O (R03968, EC 4.2.1.33). Catalysed by 3-isopropylmalate/(R)-2-methylmalate dehydratase large subunit: leuC (NCGM2_4244); 3-isopropylmalate/(R)-2-methylmalate dehydratase small subunit: leuD (NCGM2_4243). Then: (2R,3S)-3-Isopropylmalate <=> 2-Isopropylmaleate + H2O (R04001, EC 4.2.1.33). Catalysed by 3-isopropylmalate/(R)-2-methylmalate dehydratase large subunit: leuC; 3-isopropylmalate/(R)-2-methylmalate dehydratase small subunit: leuD.
Step 3: (2R,3S)-3-Isopropylmalate <=> 4-Methyl-2-oxopentanoate. (2R,3S)-3-Isopropylmalate + NAD+ <=> (2S)-2-Isopropyl-3-oxosuccinate + NADH + H+ (R04426, EC 1.1.1.85). Catalysed by 3-isopropylmalate dehydrogenase: leuB (NCGM2_4241). Then: 4-Methyl-2-oxopentanoate + CO2 <=> (2S)-2-Isopropyl-3-oxosuccinate (R01652). Non-enzymatic.

Fatty acid biosynthesis, initiation (module M00082, complete in this genome):
Step 1: Acetyl-CoA <=> Malonyl-CoA. ATP + Acetyl-CoA + HCO3- <=> ADP + Orthophosphate + Malonyl-CoA (R00742, EC 6.4.1.2). Catalysed by acetyl-CoA carboxylase, biotin carboxylase subunit: accC (NCGM2_0680), accC (NCGM2_5702); acetyl-CoA carboxylase carboxyl transferase subunit alpha: accA (NCGM2_4770); acetyl-CoA carboxylase carboxyl transferase subunit beta: accD (NCGM2_4235); acetyl-CoA carboxylase biotin carboxyl carrier protein: accB (NCGM2_0681), NCGM2_5703.
Step 2: Malonyl-CoA <=> Malonyl-[acyl-carrier protein]. Malonyl-CoA + Acyl-carrier protein <=> CoA + Malonyl-[acyl-carrier protein] (R01626, EC 2.3.1.39). Catalysed by [acyl-carrier-protein] S-malonyltransferase: fabD (NCGM2_4081).
Step 3: From the substrate of step 1: Acetyl-CoA <=> Acetyl-[acyl-carrier protein]. Reaction R01624. No gene is listed for this step.
Step 4: Acetyl-[acyl-carrier protein] + Malonyl-[acyl-carrier protein] <=> Acetoacetyl-[acp]. Reaction R04355 (NCGM2_0103, fabB, fabF2, fabF1), as in step 1 of module M00083.
  Alternative to steps 3-4: Acetyl-CoA + Malonyl-[acyl-carrier protein] <=> Acetoacetyl-[acp]. Acetyl-CoA + Malonyl-[acyl-carrier protein] <=> Acetoacetyl-[acp] + CoA + CO2 (R10707, EC 2.3.1.180). Catalysed by 3-oxoacyl-[acyl-carrier-protein] synthase III: NCGM2_1952, fabH2 (NCGM2_4463); acetoacetyl-[acyl-carrier protein] synthase: NCGM2_5930.

dTDP-L-Rha biosynthesis, Glc-1P => dTDP-L-Rha (module M00793, complete in this genome):
Step 1: D-Glucose 1-phosphate <=> dTDP-glucose. dTTP + D-Glucose 1-phosphate <=> Diphosphate + dTDP-glucose (R02328, EC 2.7.7.24). Catalysed by glucose-1-phosphate thymidylyltransferase: rmlA (NCGM2_5919).
Step 2: dTDP-glucose <=> dTDP-4-oxo-6-deoxy-D-glucose. dTDP-glucose <=> dTDP-4-oxo-6-deoxy-D-glucose + H2O (R06513, EC 4.2.1.46). Catalysed by dTDP-glucose 4,6-dehydratase: rmlB (NCGM2_5917).
Step 3: dTDP-4-oxo-6-deoxy-D-glucose <=> dTDP-4-dehydro-beta-L-rhamnose (R06514, EC 5.1.3.13). Catalysed by dTDP-4-dehydrorhamnose 3,5-epimerase: rmlC (NCGM2_5920).
Step 4: dTDP-4-dehydro-beta-L-rhamnose <=> dTDP-L-rhamnose. dTDP-L-rhamnose + NADP+ <=> dTDP-4-dehydro-beta-L-rhamnose + NADPH + H+ (R02777, EC 1.1.1.133). Catalysed by dTDP-4-dehydrorhamnose reductase: NCGM2_5270, rmlD (NCGM2_5918).

Lipoic acid biosynthesis, plants and bacteria, octanoyl-ACP => dihydrolipoyl-E2/H (module M00881, complete in this genome):
Step 1: Octanoyl-[acp] <=> [Lipoyl-carrier protein E2]-N6-octanoyl-L-lysine. Octanoyl-[acp] + Lipoyl-carrier protein E2 <=> [Lipoyl-carrier protein E2]-N6-octanoyl-L-lysine + Acyl-carrier protein (R12427, EC 2.3.1.181). Catalysed by lipoyl(octanoyl) transferase: lipB (NCGM2_5196).
Step 2: [Lipoyl-carrier protein E2]-N6-octanoyl-L-lysine <=> Enzyme N6-(dihydrolipoyl)lysine. [Lipoyl-carrier protein E2]-N6-octanoyl-L-lysine + [Fe-S] cluster scaffold protein carrying a [4Fe-4S]2+ cluster + 2 S-Adenosyl-L-methionine + 2 Reduced [2Fe-2S] ferredoxin + 8 H+ <=> Enzyme N6-(dihydrolipoyl)lysine + [Fe-S] cluster scaffold protein + 2 Hydrogen sulfide + 4 Fe2+ + 2 L-Methionine + 2 5'-Deoxyadenosine + 2 Oxidized [2Fe-2S] ferredoxin (R12423, EC 2.8.1.8). Catalysed by lipoyl synthase: lis (NCGM2_5195).
Step 3: From the substrate of step 1: Octanoyl-[acp] <=> [Glycine cleavage system H]-N6-octanoyl-L-lysine. Octanoyl-[acp] + Glycine cleavage system H <=> [Glycine cleavage system H]-N6-octanoyl-L-lysine + Acyl-carrier protein (R12428, EC 2.3.1.181). Catalysed by lipoyl(octanoyl) transferase: lipB.
Step 4: [Glycine cleavage system H]-N6-octanoyl-L-lysine <=> Dihydrolipoylprotein. [Glycine cleavage system H]-N6-octanoyl-L-lysine + [Fe-S] cluster scaffold protein carrying a [4Fe-4S]2+ cluster + 2 S-Adenosyl-L-methionine + 2 Reduced [2Fe-2S] ferredoxin + 8 H+ <=> Dihydrolipoylprotein + [Fe-S] cluster scaffold protein + 2 Hydrogen sulfide + 4 Fe2+ + 2 L-Methionine + 2 5'-Deoxyadenosine + 2 Oxidized [2Fe-2S] ferredoxin (R12424, EC 2.8.1.8). Catalysed by lipoyl synthase: lis.

Hydroxyproline degradation, trans-4-hydroxy-L-proline => 2-oxoglutarate (module M00948, complete in this genome):
Step 1: Hydroxyproline <=> cis-4-Hydroxy-D-proline (R03296, EC 5.1.1.8). Catalysed by 4-hydroxyproline epimerase: NCGM2_2151, NCGM2_3706.
Step 2: cis-4-Hydroxy-D-proline <=> 1-Pyrroline-4-hydroxy-2-carboxylate. cis-4-Hydroxy-D-proline + Acceptor <=> 1-Pyrroline-4-hydroxy-2-carboxylate + Reduced acceptor (R11428, EC 1.5.99.-). Catalysed by D-hydroxyproline dehydrogenase subunit beta: NCGM2_2150; D-hydroxyproline dehydrogenase subunit alpha: NCGM2_2148; D-hydroxyproline dehydrogenase subunit gamma: NCGM2_2149.
Step 3: 1-Pyrroline-4-hydroxy-2-carboxylate <=> 2,5-Dioxopentanoate. 1-Pyrroline-4-hydroxy-2-carboxylate + H2O <=> 2,5-Dioxopentanoate + Ammonia (R02280, EC 3.5.4.22). Catalysed by 1-pyrroline-4-hydroxy-2-carboxylate deaminase: NCGM2_2136.
Step 4: 2,5-Dioxopentanoate <=> 2-Oxoglutarate. 2,5-Dioxopentanoate + NADP+ + H2O <=> 2-Oxoglutarate + NADPH + H+ (R00264, EC 1.2.1.26, 1.2.1.3). Catalysed by aldehyde dehydrogenase (NAD+): pchA (NCGM2_0626); 2,5-dioxopentanoate dehydrogenase: NCGM2_2135, NCGM2_3199.

Guanine ribonucleotide degradation, GMP => Urate (module M00959, complete in this genome):
Step 1: GMP <=> Guanosine. GMP + H2O <=> Guanosine + Orthophosphate (R01227, EC 3.1.3.5, 3.1.3.-). Catalysed by 5'/3'-nucleotidase: surE; GMP/IMP 5'-nucleotidase: NCGM2_5934.
Step 2: Guanosine <=> Guanine. Guanosine + Orthophosphate <=> Guanine + alpha-D-Ribose 1-phosphate (R02147, EC 2.4.2.1). Catalysed by purine-nucleoside/S-methyl-5'-thioadenosine phosphorylase / adenosine deaminase: NCGM2_1053, NCGM2_2354; purine/pyrimidine-nucleoside phosphorylase: yaiE.
Step 3: Guanine <=> Xanthine. Guanine + H2O <=> Xanthine + Ammonia (R01676, EC 3.5.4.3). Catalysed by guanine deaminase: guaD (NCGM2_0138), gda1 (NCGM2_2407), NCGM2_3502.
Step 4: Xanthine <=> Urate. Reaction R02103 (NCGM2_2854, NCGM2_2853, xdhA, xdhB, NCGM2_2852), as in step 7 of module M00958.

UDP-MurNAc biosynthesis, anhMurNAc => UDP-MurNAc (module M00996, complete in this genome):
Step 1: 1,6-Anhydro-N-acetyl-beta-muramate <=> N-Acetylmuramic acid 6-phosphate. ATP + 1,6-Anhydro-N-acetyl-beta-muramate + H2O <=> ADP + N-Acetylmuramic acid 6-phosphate (R12755, EC 2.7.1.170). Catalysed by anhydro-N-acetylmuramic acid kinase: anmK (NCGM2_5537).
Step 2: N-Acetylmuramic acid 6-phosphate <=> N-Acetylmuramate. N-Acetylmuramic acid 6-phosphate + H2O <=> N-Acetylmuramate + Orthophosphate (R11785, EC 3.1.3.105). Catalysed by N-acetyl-D-muramate 6-phosphate phosphatase: NCGM2_4283.
Step 3: N-Acetylmuramate <=> N-Acetylmuramic acid alpha-1-phosphate. N-Acetylmuramate + ATP <=> N-Acetylmuramic acid alpha-1-phosphate + ADP (R11024, EC 2.7.1.221). Catalysed by N-acetylmuramate 1-kinase: NCGM2_5590.
Step 4: N-Acetylmuramic acid alpha-1-phosphate <=> UDP-N-acetylmuramate. N-Acetylmuramic acid alpha-1-phosphate + UTP <=> UDP-N-acetylmuramate + Diphosphate (R11025, EC 2.7.7.99). Catalysed by N-acetyl-alpha-D-muramate 1-phosphate uridylyltransferase: NCGM2_5589.

Serine biosynthesis, glycerate-3P => serine (module M00020, complete in this genome):
Step 1: 3-Phospho-D-glycerate <=> 3-Phosphonooxypyruvate. 3-Phospho-D-glycerate + NAD+ <=> 3-Phosphonooxypyruvate + NADH + H+ (R01513, EC 1.1.1.95). Catalysed by D-3-phosphoglycerate dehydrogenase / 2-oxoglutarate reductase: serA (NCGM2_0292).
Step 2: 3-Phosphonooxypyruvate <=> O-Phospho-L-serine. O-Phospho-L-serine + 2-Oxoglutarate <=> 3-Phosphonooxypyruvate + L-Glutamate (R04173, EC 2.6.1.52). Catalysed by phosphoserine aminotransferase: serC.
Step 3: O-Phospho-L-serine <=> L-Serine. O-Phospho-L-serine + H2O <=> L-Serine + Orthophosphate (R00582, EC 3.1.3.3). Catalysed by phosphoserine phosphatase: serB (NCGM2_0559); phosphoserine / homoserine phosphotransferase: thrH.

Phenylalanine biosynthesis, chorismate => phenylpyruvate => phenylalanine (module M00024, complete in this genome):
Step 1: Chorismate <=> Prephenate (R01715, EC 5.4.99.5). Catalysed by chorismate mutase: NCGM2_5942; chorismate mutase / prephenate dehydratase: pheA (NCGM2_4277).
Step 2: Prephenate <=> Phenylpyruvate. Prephenate <=> Phenylpyruvate + H2O + CO2 (R01373, EC 4.2.1.51, 4.2.1.91). Catalysed by cyclohexadienyl dehydratase: pheC (NCGM2_4615); chorismate mutase / prephenate dehydratase: pheA.
Step 3: Phenylpyruvate <=> L-Phenylalanine. L-Phenylalanine + 2-Oxoglutarate <=> Phenylpyruvate + L-Glutamate (R00694, EC 2.6.1.1, 2.6.1.57, 2.6.1.9). Catalysed by aspartate aminotransferase: phhC; histidinol-phosphate aminotransferase: hisC1, hisC, hisC2; aromatic-amino-acid transaminase: tyrB.

Tyrosine biosynthesis, chorismate => arogenate => tyrosine (module M00040, complete in this genome):
Step 1: Chorismate <=> Prephenate. Reaction R01715 (NCGM2_5942, pheA), as in step 1 of module M00024.
Step 2: Prephenate <=> L-Arogenate. Oxaloacetate + L-Arogenate <=> L-Aspartate + Prephenate (R01731, EC 2.6.1.57). Catalysed by aromatic-amino-acid transaminase: tyrB.
Step 3: L-Arogenate <=> L-Tyrosine. L-Arogenate + NAD+ <=> L-Tyrosine + CO2 + NADH + H+ (R00732, EC 1.3.1.43). Catalysed by cyclohexadieny/prephenate dehydrogenase / 3-phosphoshikimate 1-carboxyvinyltransferase: NCGM2_4275.

Proline biosynthesis, glutamate => proline (module M00015, complete in this genome):
Step 1: L-Glutamate <=> L-Glutamyl 5-phosphate. ATP + L-Glutamate <=> ADP + L-Glutamyl 5-phosphate (R00239, EC 2.7.2.11). Catalysed by glutamate 5-kinase: proB (NCGM2_1031).
Step 2: L-Glutamyl 5-phosphate <=> L-Glutamate 5-semialdehyde. L-Glutamate 5-semialdehyde + Orthophosphate + NADP+ <=> L-Glutamyl 5-phosphate + NADPH + H+ (R03313, EC 1.2.1.41). Catalysed by glutamate-5-semialdehyde dehydrogenase: proA (NCGM2_5206).
Step 3: L-Glutamate 5-semialdehyde <=> (S)-1-Pyrroline-5-carboxylate. L-Glutamate 5-semialdehyde <=> (S)-1-Pyrroline-5-carboxylate + H2O (R03314). Non-enzymatic.
Step 4: (S)-1-Pyrroline-5-carboxylate <=> L-Proline. L-Proline + NADP+ <=> (S)-1-Pyrroline-5-carboxylate + NADPH + H+ (R01251, EC 1.5.1.2). Catalysed by pyrroline-5-carboxylate reductase: proC (NCGM2_5805).

UDP-Glc biosynthesis, Glc => UDP-Glc (module M00549, complete in this genome):
Step 1: alpha-D-Glucose <=> alpha-D-Glucose 6-phosphate. ATP + alpha-D-Glucose <=> ADP + alpha-D-Glucose 6-phosphate (R01786, EC 2.7.1.2). Catalysed by glucokinase: glk (NCGM2_4307).
Step 2: alpha-D-Glucose 6-phosphate <=> D-Glucose 1-phosphate. D-Glucose 1-phosphate <=> alpha-D-Glucose 6-phosphate (R00959, EC 5.4.2.2). Catalysed by phosphomannomutase / phosphoglucomutase: algC (NCGM2_6087).
Step 3: D-Glucose 1-phosphate <=> UDP-glucose. UTP + D-Glucose 1-phosphate <=> Diphosphate + UDP-glucose (R00289, EC 2.7.7.9). Catalysed by UTP--glucose-1-phosphate uridylyltransferase: galU (NCGM2_2998).

Betaine biosynthesis, choline => betaine (module M00555, complete in this genome):
Step 1: Choline <=> Betaine aldehyde. Choline + Acceptor <=> Betaine aldehyde + Reduced acceptor (R01025, EC 1.1.99.1). Catalysed by choline dehydrogenase: betA (NCGM2_6144).
Step 2: Betaine aldehyde <=> Betaine. Betaine aldehyde + NAD+ + H2O <=> Betaine + NADH + 2 H+ (R02565, EC 1.2.1.8). Catalysed by betaine-aldehyde dehydrogenase: NCGM2_3708, betB (NCGM2_6145). Alternatively: Betaine aldehyde + NADP+ + H2O <=> Betaine + NADPH + 2 H+ (R02566, EC 1.2.1.8). Catalysed by betaine-aldehyde dehydrogenase: NCGM2_3708, betB.

Assimilatory nitrate reduction, nitrate => ammonia (module M00531, complete in this genome):
Step 1: Nitrate <=> Nitrite. Reaction R00798 (narG, narH, nasA, narI, napA, NCGM2_2046), as in step 1 of module M00529.
Step 2: Nitrite <=> Ammonia. Ammonia + 3 NAD+ + 2 H2O <=> Nitrite + 3 NADH + 3 H+ (R00787, EC 1.7.1.4). Catalysed by nitrite reductase [NAD(P)H] small subunit: nirD (NCGM2_2682); nitrite reductase [NAD(P)H] large subunit: nirB (NCGM2_2683). Alternatively: Ammonia + 3 NADP+ + 2 H2O <=> Nitrite + 3 NADPH + 3 H+ (R00789, EC 1.7.1.4). Catalysed by nitrite reductase [NAD(P)H] small subunit: nirD; nitrite reductase [NAD(P)H] large subunit: nirB.

Phosphatidylethanolamine (PE) biosynthesis, PA => PS => PE (module M00093, complete in this genome):
Step 1: Phosphatidate <=> CDP-diacylglycerol. CTP + Phosphatidate <=> Diphosphate + CDP-diacylglycerol (R01799, EC 2.7.7.41). Catalysed by phosphatidate cytidylyltransferase: cdsA (NCGM2_3544), cdsA (NCGM2_4782).
Step 2: CDP-diacylglycerol <=> Phosphatidylserine. CDP-diacylglycerol + L-Serine <=> CMP + Phosphatidylserine (R01800, EC 2.7.8.8). Catalysed by CDP-diacylglycerol---serine O-phosphatidyltransferase: pssA (NCGM2_0886).
Step 3: Phosphatidylserine <=> Phosphatidylethanolamine. Phosphatidylserine <=> Phosphatidylethanolamine + CO2 (R02055, EC 4.1.1.65). Catalysed by phosphatidylserine decarboxylase: psd (NCGM2_0563).

Arginine biosynthesis, ornithine => arginine (module M00844, complete in this genome):
Step 1: Carbamoyl phosphate + L-Ornithine <=> L-Citrulline. Carbamoyl phosphate + L-Ornithine <=> Orthophosphate + L-Citrulline (R01398, EC 2.1.3.3). Catalysed by ornithine carbamoyltransferase: argF (NCGM2_4662), arcB (NCGM2_5928).
Step 2: L-Citrulline + L-Aspartate <=> N-(L-Arginino)succinate. ATP + L-Citrulline + L-Aspartate <=> AMP + Diphosphate + N-(L-Arginino)succinate (R01954, EC 6.3.4.5). Catalysed by argininosuccinate synthase: argG (NCGM2_4650).
Step 3: N-(L-Arginino)succinate <=> L-Arginine + Fumarate. N-(L-Arginino)succinate <=> Fumarate + L-Arginine (R01086, EC 4.3.2.1). Catalysed by argininosuccinate lyase: argH (NCGM2_6026).

D-Arginine racemization, D-arginine => L-arginine (module M00947, complete in this genome):
Step 1: D-Arginine <=> 5-Guanidino-2-oxopentanoate. D-Arginine + Acceptor + H2O <=> 5-Guanidino-2-oxopentanoate + Ammonia + Reduced acceptor (R11018, EC 1.4.99.6). Catalysed by D-arginine dehydrogenase: NCGM2_5053.
Step 2: 5-Guanidino-2-oxopentanoate <=> L-Arginine. 5-Guanidino-2-oxopentanoate + NADH + H+ + Ammonia <=> L-Arginine + NAD+ + H2O (R11031, EC 1.4.1.25). Catalysed by L-arginine dehydrogenase: NCGM2_5052. Alternatively: 5-Guanidino-2-oxopentanoate + NADPH + H+ + Ammonia <=> L-Arginine + NADP+ + H2O (R11032, EC 1.4.1.25). Catalysed by L-arginine dehydrogenase: NCGM2_5052.

GDP-Man biosynthesis, Fru-6P => GDP-Man (module M01000, complete in this genome):
Step 1: D-Fructose 6-phosphate <=> D-Mannose 6-phosphate. D-Mannose 6-phosphate <=> D-Fructose 6-phosphate (R00772, EC 5.3.1.8). Catalysed by mannose-1-phosphate guanylyltransferase / mannose-6-phosphate isomerase: pslB (NCGM2_3242), algA (NCGM2_4677), wbpW (NCGM2_6229).
Step 2: D-Mannose 6-phosphate <=> D-Mannose 1-phosphate (R01818, EC 5.4.2.8). Catalysed by phosphomannomutase / phosphoglucomutase: algC.
Step 3: D-Mannose 1-phosphate <=> GDP-mannose. GTP + D-Mannose 1-phosphate <=> Diphosphate + GDP-mannose (R00885, EC 2.7.7.13). Catalysed by mannose-1-phosphate guanylyltransferase / mannose-6-phosphate isomerase: pslB, algA, wbpW.

GDP-D-Rha biosynthesis, GDP-Man => GDP-D-Rha (module M01018, complete in this genome):
Step 1: GDP-mannose <=> GDP-4-dehydro-6-deoxy-D-mannose. GDP-mannose <=> GDP-4-dehydro-6-deoxy-D-mannose + H2O (R00888, EC 4.2.1.47). Catalysed by GDPmannose 4,6-dehydratase: gmd (NCGM2_6230).
Step 2: GDP-4-dehydro-6-deoxy-D-mannose <=> GDP-6-deoxy-D-mannose. GDP-6-deoxy-D-mannose + NAD+ <=> GDP-4-dehydro-6-deoxy-D-mannose + NADH + H+ (R03397, EC 1.1.1.281). Catalysed by GDP-4-dehydro-6-deoxy-D-mannose reductase: rmd (NCGM2_6231). Alternatively: GDP-6-deoxy-D-mannose + NADP+ <=> GDP-4-dehydro-6-deoxy-D-mannose + NADPH + H+ (R03399, EC 1.1.1.281). Catalysed by GDP-4-dehydro-6-deoxy-D-mannose reductase: rmd.

Cysteine biosynthesis, serine => cysteine (module M00021, complete in this genome):
Step 1: L-Serine <=> O-Acetyl-L-serine. L-Serine + Acetyl-CoA <=> O-Acetyl-L-serine + CoA (R00586, EC 2.3.1.30). Catalysed by serine O-acetyltransferase: cysE (NCGM2_5003).
Step 2: O-Acetyl-L-serine + Hydrogen sulfide <=> L-Cysteine. O-Acetyl-L-serine + Hydrogen sulfide <=> L-Cysteine + Acetate (R00897, EC 2.5.1.47). Catalysed by cysteine synthase: cysK (NCGM2_3737).

GABA biosynthesis, eukaryotes, putrescine => GABA (module M00135, complete in this genome):
Step 1: Putrescine <=> N-Acetylputrescine. Reaction R01156. No gene is listed for this step.
Step 2: N-Acetylputrescine <=> N4-Acetylaminobutanal. N-Acetylputrescine + H2O + Oxygen <=> N4-Acetylaminobutanal + Ammonia + Hydrogen peroxide (R04025, EC 1.4.3.4). Catalysed by monoamine oxidase: NCGM2_5776.
Step 3: N4-Acetylaminobutanal <=> 4-Acetamidobutanoate. N4-Acetylaminobutanal + NAD+ + H2O <=> 4-Acetamidobutanoate + NADH + H+ (R05050, EC 1.2.1.3). Catalysed by aldehyde dehydrogenase (NAD+): pchA.
Step 4: 4-Acetamidobutanoate <=> 4-Aminobutanoate. Reaction R01987. No gene is listed for this step.

Glutathione biosynthesis, glutamate => glutathione (module M00118, complete in this genome):
Step 1: L-Glutamate <=> gamma-L-Glutamyl-L-cysteine. ATP + L-Glutamate + L-Cysteine <=> ADP + Orthophosphate + gamma-L-Glutamyl-L-cysteine (R00894, EC 6.3.2.2). Catalysed by glutamate---cysteine ligase: gshA (NCGM2_5963); glutamate---cysteine ligase / carboxylate-amine ligase: NCGM2_3168.
Step 2: gamma-L-Glutamyl-L-cysteine <=> Glutathione. ATP + gamma-L-Glutamyl-L-cysteine + Glycine <=> ADP + Orthophosphate + Glutathione (R00497, EC 6.3.2.3). Catalysed by glutathione synthase: gshB (NCGM2_5791).

Anthranilate degradation, anthranilate => catechol (module M00637, complete in this genome):
Step 1: Anthranilate <=> Catechol. Anthranilate + Oxygen + NADH + H+ <=> Catechol + Ammonia + CO2 + NAD+ (R00823, EC 1.14.12.1). Catalysed by anthranilate 1,2-dioxygenase (deaminating, decarboxylating) large subunit: antA (NCGM2_3517); anthranilate 1,2-dioxygenase (deaminating, decarboxylating) small subunit: antB (NCGM2_3518); anthranilate 1,2-dioxygenase reductase component: antC (NCGM2_3519). Alternatively: Anthranilate + Oxygen + NADPH + H+ <=> Catechol + Ammonia + CO2 + NADP+ (R00825, EC 1.14.12.1). Catalysed by anthranilate 1,2-dioxygenase (deaminating, decarboxylating) large subunit: antA; anthranilate 1,2-dioxygenase (deaminating, decarboxylating) small subunit: antB; anthranilate 1,2-dioxygenase reductase component: antC.

Phosphate acetyltransferase-acetate kinase pathway, acetyl-CoA => acetate (module M00579, complete in this genome):
Step 1: Acetyl-CoA <=> Acetyl phosphate. Acetyl-CoA + Orthophosphate <=> CoA + Acetyl phosphate (R00230, EC 2.3.1.8). Catalysed by phosphate acetyltransferase: pta (NCGM2_1608).
Step 2: Acetyl phosphate <=> Acetate. ATP + Acetate <=> ADP + Acetyl phosphate (R00315, EC 2.7.2.1). Catalysed by acetate kinase: ackA (NCGM2_1609).

Proline degradation, proline => glutamate (module M00970, complete in this genome):
Step 1: L-Proline <=> (S)-1-Pyrroline-5-carboxylate. L-Proline + Quinone <=> (S)-1-Pyrroline-5-carboxylate + Hydroquinone (R01253, EC 1.5.5.2). Catalysed by RHH-type transcriptional regulator, proline utilization regulon repressor / proline dehydrogenase / delta 1-pyrroline-5-carboxylate dehydrogenase: putA (NCGM2_1509).
Step 2: (S)-1-Pyrroline-5-carboxylate <=> L-Glutamate 5-semialdehyde. L-Glutamate 5-semialdehyde <=> (S)-1-Pyrroline-5-carboxylate + H2O (R03314). Non-enzymatic.
Step 3: L-Glutamate 5-semialdehyde <=> L-Glutamate. L-Glutamate 5-semialdehyde + NADP+ + H2O <=> L-Glutamate + NADPH + H+ (R13148, EC 1.2.1.88). Catalysed by RHH-type transcriptional regulator, proline utilization regulon repressor / proline dehydrogenase / delta 1-pyrroline-5-carboxylate dehydrogenase: putA.

Pentose phosphate pathway (Pentose phosphate cycle) (module M00004, partly present):
Step 1: beta-D-Glucose 6-phosphate <=> D-Glucono-1,5-lactone 6-phosphate. Reaction R02736 (zwf), as in step 1 of module M00008. Alternatively: beta-D-Glucose 6-phosphate + NAD+ <=> D-Glucono-1,5-lactone 6-phosphate + NADH + H+ (R10907, EC 1.1.1.363). Catalysed by glucose-6-phosphate 1-dehydrogenase: zwf.
Step 2: D-Glucono-1,5-lactone 6-phosphate <=> 6-Phospho-D-gluconate. Reaction R02035 (pgl, NCGM2_5403), as in step 2 of module M00008.
Step 3: 6-Phospho-D-gluconate <=> D-Ribulose 5-phosphate. Reaction R01528 or R10221. No gene is listed for this step.
Step 4: D-Ribulose 5-phosphate <=> D-Xylulose 5-phosphate. Reaction R01529 (rpe), as in step 4 of module M00007.
Step 5: From the product of step 3: D-Ribulose 5-phosphate <=> D-Ribose 5-phosphate. Reaction R01056 (rpiA), as in step 5 of module M00007.
Step 6: D-Ribose 5-phosphate + D-Xylulose 5-phosphate <=> Sedoheptulose 7-phosphate + D-Glyceraldehyde 3-phosphate. Reaction R01641 (tktA), as in step 3 of module M00007.
Step 7: Sedoheptulose 7-phosphate + D-Glyceraldehyde 3-phosphate <=> D-Erythrose 4-phosphate + D-Fructose 6-phosphate. Reaction R08575 (tal), as in step 2 of module M00007.
Step 8: D-Erythrose 4-phosphate + D-Xylulose 5-phosphate <=> D-Fructose 6-phosphate + D-Glyceraldehyde 3-phosphate. Reaction R01067 (tktA), as in step 1 of module M00007.
Step 9: D-Fructose 6-phosphate <=> alpha-D-Glucose 6-phosphate. alpha-D-Glucose 6-phosphate <=> D-Fructose 6-phosphate (R13199, EC 5.3.1.9). Catalysed by glucose-6-phosphate isomerase: pgi (NCGM2_0807).
Step 10: alpha-D-Glucose 6-phosphate <=> beta-D-Glucose 6-phosphate (R02739, EC 5.1.3.15, 5.3.1.9). Catalysed by glucose-6-phosphate 1-epimerase: NCGM2_6195; glucose-6-phosphate isomerase: pgi.

Cobalamin biosynthesis, anaerobic, uroporphyrinogen III => sirohydrochlorin => cobyrinate a,c-diamide (module M00924, partly present):
Step 1: Uroporphyrinogen III <=> Precorrin 2. Reaction R03194 (cysG, cobA, nirE, hemX), as in step 6 of module M00846.
Step 2: Precorrin 2 <=> Sirohydrochlorin. Reaction R03947 (cysG), as in step 7 of module M00846.
Step 3: Sirohydrochlorin <=> Cobalt-sirohydrochlorin. Reaction R05807. No gene is listed for this step.
Step 4: Cobalt-sirohydrochlorin <=> Cobalt-factor III. Reaction R05808. No gene is listed for this step.
Step 5: Cobalt-factor III <=> Cobalt-precorrin 4. Reaction R11580. No gene is listed for this step.
Step 6: Cobalt-precorrin 4 <=> Cobalt-precorrin 5A. Cobalt-precorrin 4 + S-Adenosyl-L-methionine <=> Cobalt-precorrin 5A + S-Adenosyl-L-homocysteine (R05810, EC 2.1.1.271). Catalysed by precorrin-4/cobalt-precorrin-4 C11-methyltransferase: cobM (NCGM2_4060).
Step 7: Cobalt-precorrin 5A <=> Cobalt-precorrin 5B. Cobalt-precorrin 5A + H2O <=> Cobalt-precorrin 5B + Acetaldehyde (R07772, EC 3.7.1.12). Catalysed by cobalt-precorrin 5A hydrolase: NCGM2_4059.
Step 8: Cobalt-precorrin 5B <=> Cobalt-precorrin 6. Cobalt-precorrin 5B + S-Adenosyl-L-methionine <=> Cobalt-precorrin 6 + S-Adenosyl-L-homocysteine (R07773, EC 2.1.1.195). Catalysed by cobalt-precorrin-5B (C1)-methyltransferase: cbiD (NCGM2_4018).
Step 9: Cobalt-precorrin 6 <=> Cobalt-dihydro-precorrin 6. Cobalt-precorrin 6 + NADH + H+ <=> Cobalt-dihydro-precorrin 6 + NAD+ (R05812, EC 1.3.1.106). Catalysed by precorrin-6A/cobalt-precorrin-6A reductase: cobK (NCGM2_4019).
Step 10: Cobalt-dihydro-precorrin 6 <=> Cobalt-precorrin 7. Cobalt-dihydro-precorrin 6 + S-Adenosyl-L-methionine <=> Cobalt-precorrin 7 + S-Adenosyl-L-homocysteine + CO2 (R07774, EC 2.1.1.196). Catalysed by precorrin-6B C5,15-methyltransferase / cobalt-precorrin-6B C5,C15-methyltransferase: cobL (NCGM2_4017).
Step 11: Cobalt-precorrin 7 <=> Cobalt-precorrin 8. Cobalt-precorrin 7 + S-Adenosyl-L-methionine <=> Cobalt-precorrin 8 + S-Adenosyl-L-homocysteine (R07775, EC 2.1.1.289). Catalysed by precorrin-6B C5,15-methyltransferase / cobalt-precorrin-6B C5,C15-methyltransferase: cobL.
Step 12: Cobalt-precorrin 8 <=> Cobyrinate (R05814, EC 5.4.99.60). Catalysed by precorrin-8X/cobalt-precorrin-8 methylmutase: NCGM2_4015.
